Hyphomicrobium-nitrativorans (paromita98/RECONSTRUCTION-OF-GENOME-SCALE-METABOLIC-MODEL): reductive TCA cycle II
Organism: Hyphomicrobium nitrativorans
24 reactions and 10 genes.

reaction | equation | compartment | EC | gene rule | PMID
rxn00248_c0: (S)-malate:NAD+ oxidoreductase | NAD + L-Malate <-> H+ + NADH + Oxaloacetate | cytosol | 1.1.1.37 | NC_022997_1_500410_501351 | -
rxn00259_c0: (3S)-citryl-CoA oxaloacetate-lyase (acetyl-CoA-forming) | (3S)-Citryl-CoA <-> H+ + Acetyl-CoA + Oxaloacetate | cytosol | 4.1.3.34 | - | -
rxn05938_c0: pyruvate ferredoxin oxidoreductase | CO2 + H+ + Acetyl-CoA + 2 Reducedferredoxin <-> Pyruvate + CoA + 2 Oxidizedferredoxin | cytosol | 1.2.7.1, 1.2.7.2 | - | -
rxn10951_c0: PDH2 | Pyruvate + 2 H+ + CoA + FMN -> CO2 + Acetyl-CoA + FMNH2 | cytosol | 1.2.7.1, 1.2.7.2 | - | -
rxn05940_c0: 2-oxobutanoate:ferredoxin 2-oxidoreductase (CoA-propionylating) | CoA + 2-Oxobutyrate + 2 Oxidizedferredoxin -> CO2 + H+ + Propionyl-CoA + 2 Reducedferredoxin | cytosol | 1.2.7.1, 1.2.7.2 | - | -
rxn31312_c0: 2-oxoglutarate synthase | CO2 + H+ + Succinyl-CoA + 2 Reducedferredoxin <-> 2-Oxoglutarate + CoA + 2 Oxidizedferredoxin | cytosol | 1.2.7.3, 1.2.7.9 | - | -
rxn11735_c0: rxn11735 | ATP + 2-Oxoglutarate + H2CO3 -> H+ + ADP + Phosphate + Oxalosuccinate | cytosol | 6.4.1.7 | NC_022997_1_1104429_1105784 or NC_022997_1_1811331_1812785 | -
rxn00799_c0: (S)-malate hydro-lyase (fumarate-forming) | L-Malate <-> H2O + Fumarate | cytosol | 4.2.1.2 | NC_022997_1_3262316_3260946 | -
rxn08527_c0: fumarate reductase | Fumarate + Menaquinol 8 -> Succinate + Menaquinone 8 | cytosol | 1.3.5.1 | NC_022997_1_384419_382635 or NC_022997_1_496259_496945 | -
rxn00285_c0: Succinate:CoA ligase (ADP-forming) | ATP + CoA + Succinate <-> ADP + Phosphate + Succinyl-CoA | cytosol | 6.2.1.5 | (NC_022997_1_3288383_3289540 or NC_022997_1_501510_502697) and (NC_022997_1_3289574_3290452 or NC_022997_1_502752_503645) | -
rxn09272_c0: fumarate reductase complex (i.e. FRD, involved in anaerobic respiration, repressed in aerobic respiration) | Succinate + Ubiquinone-8 -> Fumarate + Ubiquinol-8 | cytosol | 1.3.5.1 | NC_022997_1_384419_382635 or NC_022997_1_496259_496945 | -
rxn08528_c0: fumarate reductase | Fumarate + 2-Demethylmenaquinol 8 -> Succinate + 2-Demethylmenaquinone 8 | cytosol | 1.3.5.1 | NC_022997_1_384419_382635 or NC_022997_1_496259_496945 | -
rxn09417_c0: Succinic dehydrogenase | Succinate + Ubiquinone-6 -> Fumarate + Ubiquinol-6 | cytosol | 1.3.5.1 | NC_022997_1_384419_382635 or NC_022997_1_496259_496945 | -
rxn13706_c0: succinate dehydrogenase (menaquinol 7:0 proton) | Fumarate [cytosol] + mql7 [extracellular space] <-> Succinate [cytosol] + Menaquinone 7 [extracellular space] | several | 1.3.5.1 | NC_022997_1_384419_382635 or NC_022997_1_496259_496945 | -
rxn13707_c0: succinate dehydrogenase (methylmenaquinol 7: 0proton) | Fumarate [cytosol] + methymenaquinol 7 [extracellular space] -> Succinate [cytosol] + methylmenaquinone 7 [extracellular space] | several | 1.3.5.1 | NC_022997_1_384419_382635 or NC_022997_1_496259_496945 | -
rxn00971_c0: Citrate:CoA ligase (ADP-forming) | H+ + ATP + CoA + Citrate -> ADP + Phosphate + (3S)-Citryl-CoA | cytosol | 6.2.1.18 | - | -
rxn00973_c0: citrate hydroxymutase | Citrate <-> Isocitrate | cytosol | 4.2.1.3, 4.2.1.4 | - | -
rxn01388_c0: isocitrate hydro-lyase (cis-aconitate-forming) | Isocitrate <-> H2O + cis-Aconitate | cytosol | 4.2.1.3, 4.2.1.4 | - | -
rxn00974_c0: citrate hydro-lyase (cis-aconitate-forming) | Citrate <-> H2O + cis-Aconitate | cytosol | 4.2.1.3, 4.2.1.4 | - | -
rxn15280_c0: isocitrate hydro-lyase (cis-aconitate-forming) | D-threo-Isocitric acid <-> H2O + cis-Aconitate | cytosol | 4.2.1.3, 4.2.1.4 | - | -
rxn15281_c0: isocitrate hydro-lyase (cis-aconitate-forming) | D-erythro-Isocitric acid <-> H2O + cis-Aconitate | cytosol | 4.2.1.3, 4.2.1.4 | - | -
rxn01731_c0: Itaconate:CoA ligase (ADP-forming) | H+ + ATP + CoA + Itaconate <-> ADP + Phosphate + Itaconyl-CoA | cytosol | 6.2.1.5 | (NC_022997_1_3288383_3289540 or NC_022997_1_501510_502697) and (NC_022997_1_3289574_3290452 or NC_022997_1_502752_503645) | -
rxn15171_c0: citrate hydroxymutase | Citrate <-> D-threo-Isocitric acid | cytosol | 4.2.1.3, 4.2.1.4 | - | -
rxn15172_c0: citrate hydroxymutase | Citrate <-> D-erythro-Isocitric acid | cytosol | 4.2.1.3, 4.2.1.4 | - | -